AGORA2 Salmonella enterica subsp enterica serovar Agona str 57 A 08: CoA synthesis
Organism: Salmonella enterica subsp enterica serovar Agona str 57 A 08
13 reactions and 12 genes.

- ATP + pantetheine ⇌ ADP + H+ + Pantetheine 4-phosphate in the cytosol. ATP:Pantothenate 4-Phosphotransferase (EC 2.7.1.33), encoded by 1265656.3.4410_7.peg.
- ATP + H+ + Pantetheine 4-phosphate → Dephospho-CoA + Diphosphate in the cytosol. Phosphopantetheine Adenylyltransferase (Ec 2.7.7.3), encoded by 1265656.3.3650_15.peg.
- ATP + Dephospho-CoA → ADP + CoA + H+ in the cytosol. Dephospho Coenzyme A Kinase (EC 2.7.1.24), encoded by 1265656.3.3071_12.peg.
- 2-Dehydropantoate ⇌ 3-methyl-2-oxobutanoate + formaldehyde in the cytosol. 2 dehydropantoate formaldehyde lyase 3 methyl 2 oxobutanoate forming, encoded by SA57_RS16875.
- 3-methyl-2-oxobutanoate + H2O + 5,10-Methylenetetrahydrofolate → 2-Dehydropantoate + 5,6,7,8-Tetrahydrofolate in the cytosol. 3-methyl-2-oxobutanoate hydroxymethyltransferase (EC 2.1.2.11), encoded by 1265656.3.3013.peg.
- 2-Dehydropantoate + H+ + NADPH → NADP+ + (R)-Pantoate in the cytosol. 2-dehydropantoate 2-reductase (EC 1.1.1.169), encoded by 1265656.3.1075.peg or 1265656.3.2596.peg.
- beta-alanine + ATP + (R)-Pantoate → AMP + H+ + (R)-Pantothenate + Diphosphate in the cytosol. pantothenate synthase (EC 6.3.2.1), encoded by 1265656.3.3014.peg.
- ATP + (R)-Pantothenate → D-4-Phosphopantothenate + ADP + H+ in the cytosol. Pantothenate Kinase (EC 2.7.1.33), encoded by 1265656.3.4410_7.peg.
- D-4-Phosphopantothenate + ATP + L-cysteine → N-((R)-4-Phosphopantothenoyl)-L-cysteine + AMP + H+ + Diphosphate in the cytosol. Phosphopantothenate-Cysteine Ligase (EC 6.3.2.-, 6.3.2.5), encoded by SA57_RS17360.
- N-((R)-4-Phosphopantothenoyl)-L-cysteine + H+ → CO2 + Pantetheine 4-phosphate in the cytosol. Phosphopantothenoylcysteine Decarboxylase (EC 4.1.1.36), encoded by 1265656.3.3655.peg.
- D-4-Phosphopantothenate + CTP + L-cysteine → N-((R)-4-Phosphopantothenoyl)-L-cysteine + CMP + H+ + Diphosphate in the cytosol. (R)-4-Phosphopantothenate:L-Cysteine Ligase Ec:6.3.2.5, encoded by 1265656.3.3655.peg.
- apoprotein + CoA → acyl carrier protein + H+ + adenosine 3,5-bismonophosphate(4-) in the cytosol. acyl-carrier protein synthase (EC 2.7.8.7), encoded by SA57_RS05085.
- acyl carrier protein + H2O → apoprotein + H+ + Pantetheine 4-phosphate in the cytosol. [acyl-carrier-protein] phosphodiesterase (EC 3.1.4.14), encoded by SA57_RS12370.